Reactions with no subsystem in Desulfurobacterium thermolithotrophum DSM 11699 (part 1 of 2)
Subsystem of KBase model GCF_000191045.1, a genome-scale metabolic model of Desulfurobacterium thermolithotrophum DSM 11699. It holds 177 reactions and 145 genes.

1. FACOAL160(ISO) (rxn05250_c0), EC 6.2.1.3
   ATP + CoA + fa6 => PPi + AMP + fa6coa  (cytosol)
   Genes: DESTER_RS02250

2. isohexadecanoyl-1-acylglycerol-3-phosphate O-acyltransferase (rxn10219_c0), EC 2.3.1.51
   fa6coa + 1-isohexadecanoyl-sn-glycerol 3-phosphate => CoA + H+ + 1,2-diisohexadecanoyl-sn-glycerol 3-phosphate  (cytosol)
   Genes: DESTER_RS00155

3. isohexadecanoyl-phosphatidate cytidylyltransferase (rxn10225_c0), EC 2.7.7.41
   CTP + 1,2-diisohexadecanoyl-sn-glycerol 3-phosphate <=> PPi + H+ + CDP-1,2-diisohexadecanoylglycerol  (cytosol)
   Genes: DESTER_RS08060

4. isohexadecanoyl-CDPdiacylglycerol:sn-glycerol-3-phosphate 3-phosphatidyltransferase (rxn10264_c0), EC 2.7.8.5
   Glycerol-3-phosphate + CDP-1,2-diisohexadecanoylglycerol <=> CMP + Diisohexadecanoylphosphatidylglycerophosphate  (cytosol)
   Genes: DESTER_RS00425 and DESTER_RS03100 and DESTER_RS00020 and DESTER_RS05695

5. isohexadecanoyl-Phosphatidylglycerophosphate phosphohydrolase (rxn10270_c0), EC 3.1.3.27
   H2O + Diisohexadecanoylphosphatidylglycerophosphate => Phosphate + H+ + Diisohexadecanoylphosphatidylglycerol  (cytosol)
   Genes: DESTER_RS06905

6. isohexadecanoyl-Diacylglycerol kinase (rxn10258_c0), EC 2.7.1.107
   ATP + 1,2-Diisohexadecanoyl-sn-glycerol <=> ADP + 1,2-diisohexadecanoyl-sn-glycerol 3-phosphate  (cytosol)
   Genes: DESTER_RS03440

7. isohexadecanoyl-glycerol-3-phosphate O-acyltransferase (rxn10210_c0), EC 2.3.1.15
   Glycerol-3-phosphate + fa6coa => CoA + 1-isohexadecanoyl-sn-glycerol 3-phosphate  (cytosol)
   Genes: DESTER_RS00025 and DESTER_RS04535

8. 14-methyl-pentadecanoyl-ACP:[acyl-carrier-protein] transferase (rxn05456_c0), EC 2.3.1.0
   CoA + 2 H+ + 14-methyl-pentadecanoyl-ACP <=> fa6coa + ACP  (cytosol)
   Genes: DESTER_RS01475

9. [Acyl-carrier-protein] acetyltransferase (rxn05457_c0)
   CoA + Myristoyl-ACP <=> Myristoyl-CoA + ACP  (cytosol)
   Genes: DESTER_RS01475

10. myristoyl-glycerol-3-phosphate O-acyltransferase (rxn10203_c0), EC 2.3.1.15
   Glycerol-3-phosphate + Myristoyl-CoA => CoA + 1-tetradecanoyl-sn-glycerol 3-phosphate  (cytosol)
   Genes: DESTER_RS00025 and DESTER_RS04535

11. myristoyl-1-acylglycerol-3-phosphate O-acyltransferase (rxn10212_c0), EC 2.3.1.51
   H+ + Myristoyl-CoA + 1-tetradecanoyl-sn-glycerol 3-phosphate => CoA + 1,2-ditetradecanoyl-sn-glycerol 3-phosphate  (cytosol)
   Genes: DESTER_RS00155

12. stearyl-ACP:[acyl-carrier-protein] transferase (rxn05459_c0), EC 2.3.1.3
   CoA + H+ + Octodecanoyl-ACP <=> strcoa + ACP  (cytosol)
   Genes: DESTER_RS01475

13. stearoyl-1-acylglycerol-3-phosphate O-acyltransferase (rxn10213_c0), EC 2.3.1.51
   H+ + strcoa + 1-octadecanoyl-sn-glycerol 3-phosphate => CoA + 1,2-dioctadecanoyl-sn-glycerol 3-phosphate  (cytosol)
   Genes: DESTER_RS00155

14. 13-methyl-tetra-decanoyl-ACP:[acyl-carrier-protein] transferase (rxn05453_c0), EC 2.3.1.0
   CoA + 2 H+ + 13-methyl-tetra-decanoyl-ACP <=> fa3coa + ACP  (cytosol)
   Genes: DESTER_RS01475

15. isopentadecanoyl-glycerol-3-phosphate O-acyltransferase (rxn10208_c0), EC 2.3.1.15
   Glycerol-3-phosphate + fa3coa => CoA + 1-isopentadecanoyl-sn-glycerol 3-phosphate  (cytosol)
   Genes: DESTER_RS00025 and DESTER_RS04535

16. isopentadecanoyl-1-acylglycerol-3-phosphate O-acyltransferase (rxn10217_c0), EC 2.3.1.51
   fa3coa + 1-isopentadecanoyl-sn-glycerol 3-phosphate => CoA + H+ + 1,2-diisopentadecanoyl-sn-glycerol 3-phosphate  (cytosol)
   Genes: DESTER_RS00155

17. isopentadecanoyl-Diacylglycerol kinase (rxn10256_c0), EC 2.7.1.107
   ATP + 1,2-Diisopentadecanoyl-sn-glycerol <=> ADP + 1,2-diisopentadecanoyl-sn-glycerol 3-phosphate  (cytosol)
   Genes: DESTER_RS03440

18. isopentadecanoyl-phosphatidate cytidylyltransferase (rxn10223_c0), EC 2.7.7.41
   CTP + 1,2-diisopentadecanoyl-sn-glycerol 3-phosphate <=> PPi + H+ + CDP-1,2-diisopentadecanoylglycerol  (cytosol)
   Genes: DESTER_RS08060

19. isopentadecanoyl-CDPdiacylglycerol:sn-glycerol-3-phosphate 3-phosphatidyltransferase (rxn10262_c0), EC 2.7.8.5
   Glycerol-3-phosphate + CDP-1,2-diisopentadecanoylglycerol <=> CMP + Diisopentadecanoylphosphatidylglycerophosphate  (cytosol)
   Genes: DESTER_RS00425 and DESTER_RS03100 and DESTER_RS00020 and DESTER_RS05695

20. isopentadecanoyl-Phosphatidylglycerophosphate phosphohydrolase (rxn10268_c0), EC 3.1.3.27
   H2O + Diisopentadecanoylphosphatidylglycerophosphate => Phosphate + H+ + Diisopentadecanoylphosphatidylglycerol  (cytosol)
   Genes: DESTER_RS06905

21. 2-methylbutanoyl-CoA:[acyl-carrier-protein] transferase (rxn05358_c0), EC 2.3.1.0
   2-Methylbutyryl-CoA + ACP <=> CoA + H+ + 2-methylbutyryl-ACP  (cytosol)
   Genes: DESTER_RS01475

22. 4-methyl-3-oxo-hexanoyl-ACP:malonyl-[acyl-carrier-protein] C-acyltransferase (decarboxylating) (rxn05359_c0), EC 2.3.1.0
   Malonyl-acyl-carrierprotein- + 2-methylbutyryl-ACP => CO2 + ACP + 4-methyl-3-oxo-hexanoyl-ACP  (cytosol)
   Genes: DESTER_RS04530 and DESTER_RS02905

23. 2-methylpropionyl-CoA:[acyl-carrier-protein] transferase (rxn05408_c0), EC 2.3.1.0
   Isobutyryl-CoA + ACP <=> CoA + H+ + isobutyryl-ACP  (cytosol)
   Genes: DESTER_RS01475

24. 2-methylpropionyl-ACP:malonyl-[acyl-carrier-protein] C-acyltransferase (decarboxylating) (rxn05409_c0), EC 2.3.1.0
   Malonyl-acyl-carrierprotein- + isobutyryl-ACP => CO2 + ACP + 4-methyl-3-oxo-pentanoyl-ACP  (cytosol)
   Genes: DESTER_RS04530 and DESTER_RS02905

25. 14-methyl-hexa-decanoyl-ACP:[acyl-carrier-protein] transferase (rxn05452_c0), EC 2.3.1.0
   CoA + 2 H+ + 14-methyl-hexa-decanoyl-ACP <=> fa12coa + ACP  (cytosol)
   Genes: DESTER_RS01475

26. anteisoheptadecanoyl-1-acylglycerol-3-phosphate O-acyltransferase (rxn10215_c0), EC 2.3.1.51
   fa12coa + 1-anteisoheptadecanoyl-sn-glycerol 3-phosphate => CoA + H+ + 1,2-dianteisoheptadecanoyl-sn-glycerol 3-phosphate  (cytosol)
   Genes: DESTER_RS00155

27. anteisoheptadecanoyl-Diacylglycerol kinase (rxn10254_c0), EC 2.7.1.107
   ATP + 1,2-Dianteisoheptadecanoyl-sn-glycerol <=> ADP + 1,2-dianteisoheptadecanoyl-sn-glycerol 3-phosphate  (cytosol)
   Genes: DESTER_RS03440

28. anteisoheptadecanoyl-phosphatidate cytidylyltransferase (rxn10221_c0), EC 2.7.7.41
   CTP + 1,2-dianteisoheptadecanoyl-sn-glycerol 3-phosphate <=> PPi + H+ + CDP-1,2-dianteisoheptadecanoylglycerol  (cytosol)
   Genes: DESTER_RS08060

29. anteisoheptadecanoyl-CDPdiacylglycerol:sn-glycerol-3-phosphate 3-phosphatidyltransferase (rxn10260_c0), EC 2.7.8.5
   Glycerol-3-phosphate + CDP-1,2-dianteisoheptadecanoylglycerol <=> CMP + Dianteisoheptadecanoylphosphatidylglycerophosphate  (cytosol)
   Genes: DESTER_RS00425 and DESTER_RS03100 and DESTER_RS00020 and DESTER_RS05695

30. anteisoheptadecanoyl-Phosphatidylglycerophosphate phosphohydrolase (rxn10266_c0), EC 3.1.3.27
   H2O + Dianteisoheptadecanoylphosphatidylglycerophosphate => Phosphate + H+ + Dianteisoheptadecanoylphosphatidylglycerol  (cytosol)
   Genes: DESTER_RS06905

31. anteisoheptadecanoyl-cardiolipin synthase (rxn10338_c0)
   2 Dianteisoheptadecanoylphosphatidylglycerol => Glycerol + Anteisoheptadecanoylcardiolipin (B. subtilis)  (cytosol)

32. GramNegativeBiomass auto biomass (bio1_biomass)
   35.5403 H2O + 40.1102 ATP + 0.00309647 NAD + 0.00309647 NADP + 0.00309647 CoA + 0.00309647 FAD + 0.00309647 Pyridoxal phosphate + 0.00309647 S-Adenosyl-L-methionine + 0.219088 L-Glutamate + 0.00309647 Heme + 0.00309647 Mn2+ + 0.50987 Glycine + 0.00309647 Zn2+ + 0.427934 L-Alanine + 0.135407 GTP + 0.285438 L-Lysine + 0.200831 L-Aspartate + 0.00309647 GSH + 0.00309647 Sulfate + 0.246697 L-Arginine + 0.0841036 CTP + 0.219088 L-Glutamine + 0.179456 L-Serine + 0.00309647 TPP + 0.00309647 Cu2+ + 0.127801 L-Methionine + 0.0908319 UTP + 0.00309647 Ca2+ + 0.0472019 L-Tryptophan + 0.154519 L-Phenylalanine + 0.120677 L-Tyrosine + 0.0761465 L-Cysteine + 0.00309647 Tetrahydrofolate + 0.00309647 Cl- + 0.375389 L-Leucine + 0.0208622 dATP + 0.00309647 Putrescine + 0.0792636 L-Histidine + 0.184355 L-Proline + 0.200831 L-Asparagine + 0.00309647 Co2+ + 0.352233 L-Valine + 0.211073 L-Threonine + 0.00309647 Calomide + 0.00309647 10-Formyltetrahydrofolate + 0.00309647 K+ + 0.00309647 Riboflavin + 0.0111842 dGTP + 0.00309647 Mg + 0.00309647 Spermidine + 0.241799 L-Isoleucine + 0.00309647 5-Methyltetrahydrofolate + 0.0111842 dCTP + 0.0208622 TTP + 0.00309647 Siroheme + 0.0250106 Bactoprenyl diphosphate + 0.00309647 Fe2+ + 0.00309647 fe3 + 0.00309647 ACP + 0.00309647 2-Demethylmenaquinone 8 + 0.0250106 core oligosaccharide lipid A + 0.00309647 Menaquinone 8 + 0.010648 phosphatidylethanolamine dioctadecanoyl + 0.010648 Phosphatidylglycerol dioctadecanoyl + 0.00309647 Ubiquinone-8 + 0.0250106 Peptidoglycan polymer (n subunits) + 0.010648 Diisoheptadecanoylphosphatidylethanolamine + 0.010648 Dianteisoheptadecanoylphosphatidylethanolamine + 0.010648 Diisoheptadecanoylphosphatidylglycerol + 0.010648 Dianteisoheptadecanoylphosphatidylglycerol + 0.010648 Stearoylcardiolipin (B. subtilis) + 0.010648 Isoheptadecanoylcardiolipin (B. subtilis) + 0.010648 Anteisoheptadecanoylcardiolipin (B. subtilis) + Protein biosynthesis + DNA replication + RNA transcription => 40 ADP + 39.9969 Phosphate + 0.484611 PPi + 40 H+ + 0.00309647 Dimethylbenzimidazole + 0.00309647 Cobinamide + Biomass + 0.00309647 apo-ACP + 0.0250106 Peptidoglycan polymer (n-1 subunits)  (cytosol)

33. Teichoic acid (glucose substituted) export (rxn10195_c0), EC 3.6.3.40
   Prenol-45n teichoic acid-glucose substituted + Peptidoglycan polymer (n-1 subunits) <=> H+ + Undecaprenylphosphate + glycerol teichoic acid (n=45), linked, glucose substituted  (cytosol)
   Genes: DESTER_RS06760

34. Teichoic acid (unsubstituted) export (rxn10194_c0), EC 3.6.3.40
   Prenol-45n teichoic acid + Peptidoglycan polymer (n-1 subunits) <=> H+ + Undecaprenylphosphate + glycerol teichoic acid (n=45), linked, unsubstituted  (cytosol)
   Genes: DESTER_RS06760

35. Teichoic acid (D-alanine substituted) export (rxn10196_c0), EC 3.6.3.40
   Prenol-45n teichoic acid-alanine substituted + Peptidoglycan polymer (n-1 subunits) <=> H+ + Undecaprenylphosphate + glycerol teichoic acid (n=45), linked, D-ala substituted  (cytosol)
   Genes: DESTER_RS06760

36. Peptidoglycan subunit synthesis (rxn10199_c0)
   Undecaprenyl-diphospho-N-acetylmuramoyl--N-acetylglucosamine-L-ala-D-glu-meso-2-6-diaminopimeloyl-D-ala-D-ala + Peptidoglycan polymer (n-1 subunits) <=> Bactoprenyl diphosphate + Peptidoglycan polymer (n subunits)  (cytosol)
   Genes: DESTER_RS05950

37. anteisoheptadecanoyl-CDPdiacylglycerol-serine O-phosphatidyltransferase (rxn10227_c0), EC 2.7.8.8
   L-Serine + CDP-1,2-dianteisoheptadecanoylglycerol => CMP + 2 H+ + Dianteisoheptadecanoylphosphatidylserine  (cytosol)

38. anteisoheptadecanoyl-phosphatidylserine decarboxylase (rxn10233_c0), EC 4.1.1.65
   2 H+ + Dianteisoheptadecanoylphosphatidylserine => CO2 + Dianteisoheptadecanoylphosphatidylethanolamine  (cytosol)

39. anteisoheptadecanoyl-glycerol-3-phosphate O-acyltransferase (rxn10206_c0), EC 2.3.1.15
   Glycerol-3-phosphate + fa12coa => CoA + 1-anteisoheptadecanoyl-sn-glycerol 3-phosphate  (cytosol)
   Genes: DESTER_RS04535 and DESTER_RS00025

40. 12-methyl-tetra-decanoyl-ACP:[acyl-carrier-protein] transferase (rxn05451_c0), EC 2.3.1.0
   CoA + 2 H+ + 12-methyl-tetra-decanoyl-ACP <=> fa4coa + ACP  (cytosol)
   Genes: DESTER_RS01475

41. anteisopentadecanoyl-glycerol-3-phosphate O-acyltransferase (rxn10209_c0), EC 2.3.1.15
   Glycerol-3-phosphate + fa4coa => CoA + 1-anteisopentadecanoyl-sn-glycerol 3-phosphate  (cytosol)
   Genes: DESTER_RS00025 and DESTER_RS04535

42. anteisopentadecanoyl-1-acylglycerol-3-phosphate O-acyltransferase (rxn10218_c0), EC 2.3.1.51
   fa4coa + 1-anteisopentadecanoyl-sn-glycerol 3-phosphate => CoA + H+ + 1,2-dianteisopentadecanoyl-sn-glycerol 3-phosphate  (cytosol)
   Genes: DESTER_RS00155

43. anteisopentadecanoyl-phosphatidate cytidylyltransferase (rxn10224_c0), EC 2.7.7.41
   CTP + 1,2-dianteisopentadecanoyl-sn-glycerol 3-phosphate <=> PPi + H+ + CDP-1,2-dianteisopentadecanoylglycerol  (cytosol)
   Genes: DESTER_RS08060

44. anteisopentadecanoyl-CDPdiacylglycerol:sn-glycerol-3-phosphate 3-phosphatidyltransferase (rxn10263_c0), EC 2.7.8.5
   Glycerol-3-phosphate + CDP-1,2-dianteisopentadecanoylglycerol <=> CMP + Dianteisopentadecanoylphosphatidylglycerophosphate  (cytosol)
   Genes: DESTER_RS00425 and DESTER_RS03100 and DESTER_RS00020 and DESTER_RS05695

45. anteisopentadecanoyl-Phosphatidylglycerophosphate phosphohydrolase (rxn10269_c0), EC 3.1.3.27
   H2O + Dianteisopentadecanoylphosphatidylglycerophosphate => Phosphate + H+ + Dianteisopentadecanoylphosphatidylglycerol  (cytosol)
   Genes: DESTER_RS06905

46. anteisopentadecanoyl-Diacylglycerol kinase (rxn10257_c0), EC 2.7.1.107
   ATP + 1,2-Dianteisopentadecanoyl-sn-glycerol <=> ADP + 1,2-dianteisopentadecanoyl-sn-glycerol 3-phosphate  (cytosol)
   Genes: DESTER_RS03440

47. 12-methyl-tridecanoyl-ACP:[acyl-carrier-protein] transferase (rxn05455_c0), EC 2.3.1.0
   CoA + 2 H+ + 12-methyl-tridecanoyl-ACP <=> fa1coa + ACP  (cytosol)
   Genes: DESTER_RS01475

48. isotetradecanoyl-1-acylglycerol-3-phosphate O-acyltransferase (rxn10216_c0), EC 2.3.1.51
   fa1coa + 1-isotetradecanoyl-sn-glycerol 3-phosphate => CoA + H+ + 1,2-diisotetradecanoyl-sn-glycerol 3-phosphate  (cytosol)
   Genes: DESTER_RS00155

49. isotetradecanoyl-phosphatidate cytidylyltransferase (rxn10222_c0), EC 2.7.7.41
   CTP + 1,2-diisotetradecanoyl-sn-glycerol 3-phosphate <=> PPi + H+ + CDP-1,2-diisotetradecanoylglycerol  (cytosol)
   Genes: DESTER_RS08060

50. isotetradecanoyl-CDPdiacylglycerol:sn-glycerol-3-phosphate 3-phosphatidyltransferase (rxn10261_c0), EC 2.7.8.5
   Glycerol-3-phosphate + CDP-1,2-diisotetradecanoylglycerol <=> CMP + Diisotetradecanoylphosphatidylglycerophosphate  (cytosol)
   Genes: DESTER_RS00425 and DESTER_RS03100 and DESTER_RS00020 and DESTER_RS05695

51. isotetradecanoyl-Phosphatidylglycerophosphate phosphohydrolase (rxn10267_c0), EC 3.1.3.27
   H2O + Diisotetradecanoylphosphatidylglycerophosphate => Phosphate + H+ + Diisotetradecanoylphosphatidylglycerol  (cytosol)
   Genes: DESTER_RS06905

52. isotetradecanoyl-Diacylglycerol kinase (rxn10255_c0), EC 2.7.1.107
   ATP + 1,2-Diisotetradecanoyl-sn-glycerol <=> ADP + 1,2-diisotetradecanoyl-sn-glycerol 3-phosphate  (cytosol)
   Genes: DESTER_RS03440

53. isotetradecanoyl-glycerol-3-phosphate O-acyltransferase (rxn10207_c0), EC 2.3.1.15
   Glycerol-3-phosphate + fa1coa => CoA + 1-isotetradecanoyl-sn-glycerol 3-phosphate  (cytosol)
   Genes: DESTER_RS04535 and DESTER_RS00025

54. 15-methyl-hexa-decanoyl-ACP:[acyl-carrier-protein] transferase (rxn05454_c0), EC 2.3.1.0
   CoA + 2 H+ + 15-methyl-hexa-decanoyl-ACP <=> fa11coa + ACP  (cytosol)
   Genes: DESTER_RS01475

55. isoheptadecanoyl-glycerol-3-phosphate O-acyltransferase (rxn10205_c0), EC 2.3.1.15
   Glycerol-3-phosphate + fa11coa => CoA + 1-isoheptadecanoyl-sn-glycerol 3-phosphate  (cytosol)
   Genes: DESTER_RS00025 and DESTER_RS04535

56. isoheptadecanoyl-1-acylglycerol-3-phosphate O-acyltransferase (rxn10214_c0), EC 2.3.1.51
   fa11coa + 1-isoheptadecanoyl-sn-glycerol 3-phosphate => CoA + H+ + 1,2-diisoheptadecanoyl-sn-glycerol 3-phosphate  (cytosol)
   Genes: DESTER_RS00155

57. isoheptadecanoyl-Diacylglycerol kinase (rxn10253_c0), EC 2.7.1.107
   ATP + 1,2-Diisoheptadecanoyl-sn-glycerol <=> ADP + 1,2-diisoheptadecanoyl-sn-glycerol 3-phosphate  (cytosol)
   Genes: DESTER_RS03440

58. isoheptadecanoyl-phosphatidate cytidylyltransferase (rxn10220_c0), EC 2.7.7.41
   CTP + 1,2-diisoheptadecanoyl-sn-glycerol 3-phosphate <=> PPi + H+ + CDP-1,2-diisoheptadecanoylglycerol  (cytosol)
   Genes: DESTER_RS08060

59. isoheptadecanoyl-CDPdiacylglycerol:sn-glycerol-3-phosphate 3-phosphatidyltransferase (rxn10259_c0), EC 2.7.8.5
   Glycerol-3-phosphate + CDP-1,2-diisoheptadecanoylglycerol <=> CMP + Diisoheptadecanoylphosphatidylglycerophosphate  (cytosol)
   Genes: DESTER_RS00425 and DESTER_RS03100 and DESTER_RS00020 and DESTER_RS05695

60. isoheptadecanoyl-Phosphatidylglycerophosphate phosphohydrolase (rxn10265_c0), EC 3.1.3.27
   H2O + Diisoheptadecanoylphosphatidylglycerophosphate => Phosphate + H+ + Diisoheptadecanoylphosphatidylglycerol  (cytosol)
   Genes: DESTER_RS06905

61. isoheptadecanoyl-cardiolipin synthase (rxn10337_c0)
   2 Diisoheptadecanoylphosphatidylglycerol => Glycerol + Isoheptadecanoylcardiolipin (B. subtilis)  (cytosol)

62. isoheptadecanoyl-CDPdiacylglycerol-serine O-phosphatidyltransferase (rxn10226_c0), EC 2.7.8.8
   L-Serine + CDP-1,2-diisoheptadecanoylglycerol => CMP + 2 H+ + Diisoheptadecanoylphosphatidylserine  (cytosol)

63. isoheptadecanoyl-phosphatidylserine decarboxylase (rxn10232_c0), EC 4.1.1.65
   2 H+ + Diisoheptadecanoylphosphatidylserine => CO2 + Diisoheptadecanoylphosphatidylethanolamine  (cytosol)

64. 3-methylbutanoyl-CoA:[acyl-carrier-protein] transferase (rxn05383_c0), EC 2.3.1.0
   Isovaleryl-CoA + ACP <=> CoA + H+ + isovaleryl-ACP  (cytosol)
   Genes: DESTER_RS01475

65. 3-methylbutanoyl-ACP:malonyl-[acyl-carrier-protein] C-acyltransferase (decarboxylating) (rxn05384_c0), EC 2.3.1.0
   Malonyl-acyl-carrierprotein- + isovaleryl-ACP => CO2 + ACP + 5-methyl-3-oxo-hexanoyl-ACP  (cytosol)
   Genes: DESTER_RS04530 and DESTER_RS02905

66. 5-methyl-3-oxo-hexanoyl-ACP:NADP+ oxidoreductase (rxn05385_c0), EC 1.1.1.0
   NADPH + H+ + 5-methyl-3-oxo-hexanoyl-ACP <=> NADP + 5-methyl-3-hydroxy-hexanoyl-ACP  (cytosol)
   Genes: DESTER_RS05205

67. 5-methyl-3-hydroxy-hexanoyl-ACP hydro-lyase (rxn05386_c0), EC 4.2.1.0
   5-methyl-3-hydroxy-hexanoyl-ACP => H2O + 5-methyl-trans-hex-2-enoyl-ACP  (cytosol)

68. 5-methyl-trans-hex-2-enoyl-ACP:NAD+ oxidoreductase (A-specific) (rxn05439_c0), EC 1.3.1.0
   NADH + H+ + 5-methyl-trans-hex-2-enoyl-ACP => NAD + 5-methyl-hexanoyl-ACP  (cytosol)

69. 5-methyl-hexanoyl-ACP:malonyl-[acyl-carrier-protein] C-acyltransferase (decarboxylating) (rxn05388_c0), EC 2.3.1.0
   Malonyl-acyl-carrierprotein- + 5-methyl-hexanoyl-ACP => CO2 + ACP + 7-methyl-3-oxo-octanoyl-ACP  (cytosol)
   Genes: DESTER_RS04530 and DESTER_RS02905

70. 7-methyl-3-oxo-octanoyl-ACP:NADP+ oxidoreductase (rxn05389_c0), EC 1.1.1.0
   NADPH + H+ + 7-methyl-3-oxo-octanoyl-ACP <=> NADP + 7-methyl-3-hydroxy-octanoyl-ACP  (cytosol)
   Genes: DESTER_RS05205

71. 7-methyl-3-hydroxy-octanoyl-ACP hydro-lyase (rxn05390_c0), EC 4.2.1.0
   7-methyl-3-hydroxy-octanoyl-ACP => H2O + 7-methyl-trans-oct-2-enoyl-ACP  (cytosol)

72. 7-methyl-trans-oct-2-enoyl-ACP:NAD+ oxidoreductase (A-specific) (rxn05440_c0), EC 1.3.1.0
   NADH + H+ + 7-methyl-trans-oct-2-enoyl-ACP => NAD + 7-methyl-octanoyl-ACP  (cytosol)

73. 7-methyl-octanoyl-ACP:malonyl-[acyl-carrier-protein] C-acyltransferase (decarboxylating) (rxn05392_c0), EC 2.3.1.0
   Malonyl-acyl-carrierprotein- + 7-methyl-octanoyl-ACP => CO2 + ACP + 9-methyl-3-oxo-decanoyl-ACP  (cytosol)
   Genes: DESTER_RS04530 and DESTER_RS02905

74. 9-methyl-3-oxo-decanoyl-ACP:NADP+ oxidoreductase (rxn05393_c0), EC 1.1.1.0
   NADPH + H+ + 9-methyl-3-oxo-decanoyl-ACP <=> NADP + 9-methyl-3-hydroxy-decanoyl-ACP  (cytosol)
   Genes: DESTER_RS05205

75. 9-methyl-3-hydroxy-decanoyl-ACP hydro-lyase (rxn05394_c0), EC 4.2.1.0
   9-methyl-3-hydroxy-decanoyl-ACP => H2O + 9-methyl-trans-dec-2-enoyl-ACP  (cytosol)

76. 9-methyl-trans-dec-2-enoyl-ACP:NAD+ oxidoreductase (A-specific) (rxn05441_c0), EC 1.3.1.0
   NADH + H+ + 9-methyl-trans-dec-2-enoyl-ACP => NAD + 9-methyl-decanoyl-ACP  (cytosol)

77. 9-methyl-decanoyl-ACP:malonyl-[acyl-carrier-protein] C-acyltransferase (decarboxylating) (rxn05396_c0), EC 2.3.1.0
   Malonyl-acyl-carrierprotein- + 9-methyl-decanoyl-ACP => CO2 + ACP + 11-methyl-3-oxo-dodecanoyl-ACP  (cytosol)
   Genes: DESTER_RS04530 and DESTER_RS02905

78. 11-methyl-3-oxo-dodecanoyl-ACP:NADP+ oxidoreductase (rxn05397_c0), EC 1.1.1.0
   NADPH + H+ + 11-methyl-3-oxo-dodecanoyl-ACP <=> NADP + 11-methyl-3-hydroxy-dodecanoyl-ACP  (cytosol)
   Genes: DESTER_RS05205

79. 11-methyl-3-hydroxy-dodecanoyl-ACP hydro-lyase (rxn05398_c0), EC 4.2.1.0
   11-methyl-3-hydroxy-dodecanoyl-ACP => H2O + 11-methyl-trans-dodec-2-enoyl-ACP  (cytosol)

80. 11-methyl-trans-dodec-2-enoyl-ACP:NAD+ oxidoreductase (A-specific) (rxn05442_c0), EC 1.3.1.0
   NADH + H+ + 11-methyl-trans-dodec-2-enoyl-ACP => NAD + 11-methyl-dodecanoyl-ACP  (cytosol)